Cardiolipin Biosynthesis CL(18:1(9Z)/18:1(9Z)/18:2(9Z,11Z)/16:0) (SMP0292082)

Organism: Mus musculus
Category: Metabolite Pathway / Metabolic

Reactions among these elements
1. Dihydroxyacetone phosphate + NADH => Glycerol 3-phosphate + NAD; catalysed by Glycerol-3-phosphate dehydrogenase [NAD(+)], cytoplasmic (Gpd1)
2. Oleoyl-CoA + Glycerol 3-phosphate => Coenzyme A + LysoPA(18:1(9Z)/0:0); catalysed by Glycerol-3-phosphate acyltransferase (Gpam), glycerol-3-phosphate acyltransferase
3. LysoPA(18:1(9Z)/0:0) + Oleoyl-CoA => PA(18:1(9Z)/18:1(9Z)) + Coenzyme A; catalysed by 1-Acyl-sn-glycerol-3-phosphate acyltransferase epsilon (Agpat5)
4. Cytidine triphosphate + PA(18:1(9Z)/18:1(9Z)) => Pyrophosphate + CDP-DG(18:1(9Z)/18:1(9Z)); catalysed by Phosphatidate cytidylyltransferase 2 (Cds2)
5. CDP-DG(18:1(9Z)/18:1(9Z)) + Glycerol 3-phosphate => PGP(18:1(9Z)/18:1(9Z)) + Cytidine monophosphate; catalysed by CDP-diacylglycerol--glycerol-3-phosphate 3-phosphatidyltransferase, mitochondrial (Pgs1)

Proteins
Glycerol-3-phosphate dehydrogenase [NAD(+)], cytoplasmic (Gpd1, P13707); Glycerol-3-phosphate dehydrogenase [NAD(+)], cytoplasmic (Gpd1, Q5DTS5); 1-Acyl-sn-glycerol-3-phosphate acyltransferase epsilon (Agpat5, Q9D1E8); 1-acyl-sn-glycerol-3-phosphate acyltransferase epsilon (Agpat5, Q8CGN6); Phosphatidate cytidylyltransferase 2 (Cds2, Q99L43); Phosphatidate cytidylyltransferase 2 (Cds2, Q6NSU1); CDP-diacylglycerol--glycerol-3-phosphate 3-phosphatidyltransferase, mitochondrial (Pgs1, Q8BHF7); CDP-diacylglycerol--glycerol-3-phosphate 3-phosphatidyltransferase, mitochondrial (Pgs1, Q8R4R7); Phosphatidylglycerophosphatase and protein-tyrosine phosphatase 1 (Ptpmt1, Q66GT5); Phosphatidylglycerophosphatase and protein-tyrosine phosphatase 1 (Ptpmt1, Q9D622); Glycerol-3-phosphate acyltransferase; Cardiolipin synthase

Genes in the diagram
Gpam, Crls1

Metabolites
CDP-DG(18:1(9Z)/18:1(9Z)); Coenzyme A; Cytidine monophosphate; Cytidine triphosphate; Dihydroxyacetone phosphate; Glycerol 3-phosphate; Hydrogen Ion; LysoPA(18:1(9Z)/0:0); NAD; NADH; Oleoyl-CoA; PA(18:1(9Z)/18:1(9Z)); PG(16:0/16:0); PGP(18:1(9Z)/18:1(9Z)); Phosphate; Pyrophosphate; Water

Summary
Cardiolipin (CL) is an important component of the inner mitochondrial membrane where it constitutes about 20% of the total lipid composition. It is essential for the optimal function of numerous enzymes that are involved in mitochondrial energy metabolism (Wikipedia). Cardiolipin biosynthesis occurs mainly in the mitochondria, but there also exists an alternative synthesis route for CDP-diacylglycerol that takes place in the endoplasmic reticulum. This second route may supplement this pathway. All membrane-localized enzymes are coloured dark green in the image. First, dihydroxyacetone phosphate (or glycerone phosphate) from glycolysis is used by the cytosolic enzyme glycerol-3-phosphate dehydrogenase [NAD(+)] to synthesize sn-glycerol 3-phosphate. Second, the mitochondrial outer membrane enzyme glycerol-3-phosphate acyltransferase esterifies an acyl-group to the sn-1 position of sn-glycerol 3-phosphate to form 1-acyl-sn-glycerol 3-phosphate (lysophosphatidic acid or LPA). Third, the enzyme 1-acyl-sn-glycerol-3-phosphate acyltransferase converts LPA into phosphatidic acid (PA or 1,2-diacyl-sn-glycerol 3-phosphate) by esterifying an acyl-group to the sn-2 position of the glycerol backbone. PA is then transferred to the inner mitochondrial membrane to continue cardiolipin synthesis. Fourth, magnesium-dependent phosphatidate cytidylyltransferase catalyzes the conversion of PA into CDP-diacylglycerol. Fifth, CDP-diacylglycerol--glycerol-3-phosphate 3-phosphatidyltransferase synthesizes phosphatidylglycerophosphate (PGP). Sixth, phosphatidylglycerophosphatase and protein-tyrosine phosphatase dephosphorylates PGP to form phosphatidylglycerol (PG). Last, cardiolipin synthase catalyzes the synthesis of cardiolipin by transferring a phosphatidyl group from a second CDP-diacylglycerol to PG. It requires a divalent metal cation cofactor.

References
PMID 3027100, PMID 3755721, PMID 3015943, PMID 1721057, PMID 16682971, PMID 16141072